AGORA2 Staphylococcus aureus subsp aureus VH60: Glutathione metabolism
Organism: Staphylococcus aureus subsp aureus VH60
6 reactions and 4 genes.

1. (5-Glutamyl)-peptide:amino-acid 5-glutamyltransferase, EC 2.3.2.2
   L-3-Cyanoalanine + L-glutamate + H+ <=> gamma-Glutamyl-beta-cyanoalanine + H2O  (cytosol)
   Genes: B705_RS0109045

2. (5-Glutamyl)-peptide:amino-acid 5-glutamyltransferase, EC 2.3.2.2
   L-3-Cyanoalanine + L-glutamate + 2 H+ => gamma-Glutamyl-3-aminopropiononitrile + CO2 + H2O  (cytosol)
   Genes: B705_RS0109045

3. Alanyl Aminopeptidase (Cys-Gly), EC 3.4.11.1, 3.4.11.2, 3.4.11.23, 3.4.13.-, 3.4.13.18
   L-cysteinylglycine + H2O => L-cysteine + Glycine  (cytosol)
   Genes: B705_RS0106780 or B705_RS0104465 or B705_RS0110630

4. Gamma-Glutamylcysteine Synthetase, EC 6.3.2.2
   ATP + L-cysteine + L-glutamate => ADP + gamma-L-Glutamyl-L-cysteine + H+ + phosphate  (cytosol)

5. Glutathione Synthetase, EC 6.3.2.3
   ATP + gamma-L-Glutamyl-L-cysteine + Glycine => ADP + Reduced glutathione + H+ + phosphate  (cytosol)

6. Gamma-glutamyltransferase, EC 2.3.2.2
   L-cysteinylglycine + L-glutamate => Reduced glutathione + H2O  (cytosol)
   Genes: B705_RS0109045

Genes: B705_RS0109045, B705_RS0106780, B705_RS0104465, B705_RS0110630